(R)-cysteate degradation in an organism or community that the file does not name
Subsystem of MAGs_co_8030 (ParkinsonLab/ChickenGIT_modeling), a genome-scale metabolic model of an organism or community that the file does not name. It holds 7 reactions and 1 gene.

- 2-Oxoglutarate + L-Aspartate <=> L-Glutamate + Oxaloacetate in the cytosol. L-Aspartate:2-oxoglutarate aminotransferase (EC 2.6.1.1), encoded by MAGs_co_8030_fna6_38294_37197.
- 2-Oxoglutarate + L-Phenylalanine <=> L-Glutamate + Phenylpyruvate in the cytosol. L-Phenylalanine:2-oxoglutarate aminotransferase (EC 2.6.1.1, 2.6.1.57, 2.6.1.27), encoded by MAGs_co_8030_fna6_38294_37197.
- 2-Oxoglutarate + L-Tyrosine <=> L-Glutamate + p-hydroxyphenylpyruvate in the cytosol. L-Tyrosine:2-oxoglutarate aminotransferase (EC 2.6.1.1), encoded by MAGs_co_8030_fna6_38294_37197.
- 2-Oxoglutarate + L-Cysteine <=> L-Glutamate + Mercaptopyruvate in the cytosol. L-Cysteine:2-oxoglutarate aminotransferase (EC 2.6.1.1), encoded by MAGs_co_8030_fna6_38294_37197.
- 2-Oxoglutarate + L-Cysteate <=> L-Glutamate + 3-Sulfopyruvate in the cytosol. L-Cysteate:2-oxoglutarate aminotransferase (EC 2.6.1.1), encoded by MAGs_co_8030_fna6_38294_37197.
- 2-Oxoglutarate + 3-Sulfinoalanine <=> L-Glutamate + 3-Sulfinopyruvate in the cytosol. 3-Sulfino-L-alanine:2-oxoglutarate aminotransferase (EC 2.6.1.1), encoded by MAGs_co_8030_fna6_38294_37197.
- 2-Oxoglutarate + (2S,4R)-2-amino-4-hydroxypentanedioate <=> L-Glutamate + (2R)-2-hydroxy-4-oxopentanedioate in the cytosol. L-erythro-4-Hydroxyglutamate:2-oxoglutarate aminotransferase (EC 2.6.1.1), encoded by MAGs_co_8030_fna6_38294_37197.